One subsystem of EMBL GEMs Gottschalkia purinilyticum DSM 1384, a genome-scale metabolic model of Gottschalkia purinilyticum DSM 1384: 15 reactions and 14 genes.
The model file names no subsystems; reactions are grouped by the subsystem or pathway that their identifiers have in BiGG, VMH, KEGG or MetaCyc, so a group may be only a fragment of its pathway.

reaction | equation | compartment | EC | gene rule | PMID
Adenylosuccinate synthase | L-Aspartate + GTP + IMP -> N6-(1,2-Dicarboxyethyl)-AMP + GDP + 2 H+ + Phosphate | cytosol | 6.3.4.4 | WP_050378808.1 | -
Adenylsuccinate lyase | N6-(1,2-Dicarboxyethyl)-AMP <-> AMP + Fumarate | cytosol | 4.3.2.2 | WP_050354980.1 | -
Adenylosuccinate lyase | (S)-2-[5-Amino-1-(5-phospho-D-ribosyl)imidazole-4-carboxamido]succinate <-> 5-Amino-1-(5-Phospho-D-ribosyl)imidazole-4-carboxamide + Fumarate | cytosol | 4.3.2.2 | WP_050354980.1 | -
Phosphoribosylaminoimidazolecarboxamide formyltransferase | 10-Formyltetrahydrofolate + 5-Amino-1-(5-Phospho-D-ribosyl)imidazole-4-carboxamide <-> 5-Formamido-1-(5-phospho-D-ribosyl)imidazole-4-carboxamide + 5,6,7,8-Tetrahydrofolate | cytosol | 2.1.2.3 | WP_050353973.1 | -
Aminoimidazole riboside kinase | ATP + Aminoimidazole-riboside -> ADP + 5-amino-1-(5-phospho-D-ribosyl)imidazole + H+ | cytosol | - | - | -
Aspartate carbamoyltransferase | L-Aspartate + Carbamoyl phosphate -> N-Carbamoyl-L-aspartate + H+ + Phosphate | cytosol | 2.1.3.2 | WP_050378673.1 and WP_050378674.1 | -
Dihydroorotase | (S)-Dihydroorotate + H2O <-> N-Carbamoyl-L-aspartate + H+ | cytosol | 3.5.2.3 | WP_050378671.1 | -
CTP synthase (glutamine) | ATP + L-Glutamine + H2O + UTP -> ADP + CTP + L-Glutamate + 2 H+ + Phosphate | cytosol | 6.3.4.2 | WP_050354147.1 | -
Dihydroorotic acid (menaquinone-8) | (S)-Dihydroorotate + Menaquinone 8 -> Menaquinol 8 + Orotate | cytosol | - | WP_050378663.1 and WP_050378665.1 | -
Orotate phosphoribosyltransferase | Orotidine 5'-phosphate + Diphosphate <-> Orotate + 5-Phospho-alpha-D-ribose 1-diphosphate | cytosol | 2.4.2.10 | WP_050378662.1 | -
IMP dehydrogenase | H2O + IMP + NAD+ -> H+ + NADH + Xanthosine 5'-phosphate | cytosol | 1.1.1.205 | WP_097677522.1 | -
GMP synthase | ATP + L-Glutamine + H2O + Xanthosine 5'-phosphate -> AMP + L-Glutamate + GMP + 2 H+ + Diphosphate | cytosol | 6.3.5.2 | WP_050353981.1 | -
Guanylate kinase  GMPdATP | DATP + GMP <-> DADP + GDP | cytosol | 2.7.4.8 | WP_050354837.1 | -
Orotidine-5'-phosphate decarboxylase | H+ + Orotidine 5'-phosphate -> CO2 + UMP | cytosol | 4.1.1.23 | WP_050378667.1 | -
Phosphoribosylaminoimidazolesuccinocarboxamide synthase | 5-amino-1-(5-phospho-D-ribosyl)imidazole-4-carboxylate + L-Aspartate + ATP -> (S)-2-[5-Amino-1-(5-phospho-D-ribosyl)imidazole-4-carboxamido]succinate + ADP + H+ + Phosphate | cytosol | 6.3.2.6 | - | -

Genes: WP_050354980.1, WP_050378808.1, WP_050353973.1, WP_050378673.1, WP_050378674.1, WP_050354147.1, WP_050378663.1, WP_050378665.1, WP_050378671.1, WP_050354837.1, WP_050353981.1, WP_097677522.1, WP_050378667.1, WP_050378662.1

Subsystem: Purine and Pyrimidine Biosynthesis